One subsystem of AGORA2 Mycobacterium abscessus 9808, a genome-scale metabolic model of Mycobacterium abscessus 9808, version 2.01: 12 reactions and 18 genes.
Reactions are grouped by the subsystem they have in other AGORA2 strains.

- 5-amino-1-(5-phospho-D-ribosyl)imidazole + H2O -> 4-Amino-5-hydroxymethyl-2-methylpyrimidine + glycolaldehyde + 0.5 O2 + phosphate in the cytoplasm. 4-amino-5-hydroxymethyl-2-methylpyrimidine synthetase, encoded by D498_RS0101095.
- 4-Amino-5-hydroxymethyl-2-methylpyrimidine + ATP -> 4-Amino-2-methyl-5-phosphomethylpyrimidine + ADP + H+ in the cytoplasm. hydroxymethylpyrimidine kinase (ATP) (EC 2.7.1.49), encoded by D498_RS0101100.
- 4-Amino-2-methyl-5-phosphomethylpyrimidine + ATP -> 2-Methyl-4-amino-5-hydroxymethylpyrimidine diphosphate + ADP in the cytoplasm. phosphomethylpyrimidine kinase (EC 2.7.4.7), encoded by 1246644.3.86_18.peg.
- 2-Methyl-4-amino-5-hydroxymethylpyrimidine diphosphate + 4-Methyl-5-(2-phosphoethyl)-thiazole + H+ -> Diphosphate + Thiamin monophosphate in the cytoplasm. thiamine-phosphate diphosphorylase (EC 2.5.1.3), encoded by D498_RS0101210.
- ATP + Thiamin monophosphate -> ADP + Thiamine diphosphate in the cytoplasm. thiamine-phosphate kinase (EC 2.7.4.16), encoded by D498_RS0124970.
- 2-Methyl-4-amino-5-hydroxymethylpyrimidine diphosphate + 4-Methyl-5-[2-(phosphonooxy)ethyl]-1,3-thiazole-2-carboxylate + 2 H+ <-> CO2 + Diphosphate + Thiamin monophosphate in the cytoplasm. Thiamine-phosphate diphosphorylase, encoded by 1246644.3.109_5.peg.
- 5-amino-1-(5-phospho-D-ribosyl)imidazole + H2O + NAD+ -> 4-Amino-2-methyl-5-phosphomethylpyrimidine + 2 Formate + 3 H+ + NADH in the cytoplasm. 4-amino-2-methyl-5-phosphomethylpyrimidine synthetase, no gene assigned.
- 5-amino-1-(5-phospho-D-ribosyl)imidazole + S-Adenosyl-L-methionine -> 4-Amino-2-methyl-5-phosphomethylpyrimidine + carbon monoxide + 5-Deoxyadenosine + Formate + 2 H+ + L-methionine in the cytoplasm. 4-amino-2-methyl-5-phosphomethylpyrimidine synthetase, encoded by 1246644.3.85_16.peg.
- Glycine + O2 -> Hydrogen peroxide + Iminoglycine in the cytoplasm. Glycine oxidase (EC 1.4.3.19), encoded by 1246644.3.108.peg.
- 1-deoxy-D-xylulose 5-phosphate + Iminoglycine + Thiocarboxy-[ThiS protein] <-> 2-[(2R,5Z)-2-Carboxy-4-methylthiazol-5(2H)-ylidene]ethyl phosphate + 2 H2O + H+ + [ThiS protein] in the cytoplasm. Thiazole synthase, encoded by 1246644.3.106.peg.
- Glycine + H2O + O2 -> glyoxylate + Hydrogen peroxide + Ammonium in the cytoplasm. Glycine oxidase (EC 1.4.3.19, 1.4.3.3), encoded by D498_RS0101205.
- ATP + L-cysteine + 1-deoxy-D-xylulose 5-phosphate + L-tyrosine -> 4-Hydroxy-benzyl alcohol + 4-Methyl-5-(2-phosphoethyl)-thiazole + L-alanine + AMP + CO2 + H2O + H+ + Diphosphate in the cytoplasm. thiazole phosphate synthesis, encoded by (D498_RS0106315 or D498_RS0103250 or D498_RS0105585 or D498_RS0107040 or D498_RS0125355) and unknown gene and D498_RS0101195 and D498_RS0119630 and D498_RS0101200 and unknown gene.

Subsystem: Thiamine metabolism